One subsystem of AGORA2 Blautia nov ERR2230064, a genome-scale metabolic model of Blautia nov ERR2230064, version 2.01: 14 reactions and 13 genes.

reaction | equation | compartment | EC | gene rule | PMID
1-deoxy-D-xylulose 5-phosphate synthase | Glyceraldehyde 3-phosphate + H+ + Pyruvate => CO2 + 1-deoxy-D-xylulose 5-phosphate | cytosol | 4.1.3.37 | ERR2230064.contigs.RAST.CDS.1688 or ERR2230064.contigs.RAST.CDS.97 | -
1-deoxy-D-xylulose reductoisomerase, reversible | 1-deoxy-D-xylulose 5-phosphate + H+ + NADPH <=> 2-C-methyl-D-erythritol 4-phosphate + NADP+ | cytosol | 1.1.1.267 | ERR2230064.contigs.RAST.CDS.2294 | -
2-C-methyl-D-erythritol 4-phosphate cytidylyltransferase | 2-C-methyl-D-erythritol 4-phosphate + CTP + H+ => 4-(cytidine 5-diphospho)-2-C-methyl-D-erythritol + Diphosphate | cytosol | 2.7.7.60 | ERR2230064.contigs.RAST.CDS.234 or ERR2230064.contigs.RAST.CDS.2322 or ERR2230064.contigs.RAST.CDS.584 | -
4-(cytidine 5-diphospho)-2-C-methyl-D-erythritol kinase | 4-(cytidine 5-diphospho)-2-C-methyl-D-erythritol + ATP => 2-phospho-4-(cytidine 5-diphospho)-2-C-methyl-D-erythritol + ADP + H+ | cytosol | 2.7.1.148 | ERR2230064.contigs.RAST.CDS.1475 | -
2-C-methyl-D-erythritol 2,4-cyclodiphosphate synthase | 2-phospho-4-(cytidine 5-diphospho)-2-C-methyl-D-erythritol => 2-C-methyl-D-erythritol 2,4-cyclodiphosphate + CMP | cytosol | 4.6.1.12 | ERR2230064.contigs.RAST.CDS.1334 | -
2C-methyl-D-erythritol 2,4 cyclodiphosphate dehydratase | 2-C-methyl-D-erythritol 2,4-cyclodiphosphate + NADH => 1-hydroxy-2-methyl-2-(E)-butenyl 4-diphosphate + H2O + NAD+ | cytosol | 1.17.7.1 | ERR2230064.contigs.RAST.CDS.2661 | -
1-hydroxy-2-methyl-2-(E)-butenyl 4-diphosphate reductase (dmpp) | 1-hydroxy-2-methyl-2-(E)-butenyl 4-diphosphate + H+ + NADH => Dimethylallyl diphosphate + H2O + NAD+ | cytosol | 1.17.1.2 | ERR2230064.contigs.RAST.CDS.3179 or ERR2230064.contigs.RAST.CDS.3178 | -
4-hydroxy-3-methylbut-2-enyl diphosphate reductase (NADP), reversible | 1-hydroxy-2-methyl-2-(E)-butenyl 4-diphosphate + H+ + NADPH <=> Dimethylallyl diphosphate + H2O + NADP+ | cytosol | 1.17.1.2 | ERR2230064.contigs.RAST.CDS.3178 or ERR2230064.contigs.RAST.CDS.3179 | -
1-hydroxy-2-methyl-2-(E)-butenyl 4-diphosphate reductase (ipdp) | 1-hydroxy-2-methyl-2-(E)-butenyl 4-diphosphate + H+ + NADH => H2O + Isopentenyl diphosphate + NAD+ | cytosol | 1.17.1.2 | ERR2230064.contigs.RAST.CDS.3178 or ERR2230064.contigs.RAST.CDS.3179 | -
geranylgeranyltranstransferase | 2-trans,6-trans,10-trans-geranylgeranyl diphosphate(3-) + Isopentenyl diphosphate => all-trans-Pentaprenyl diphosphate + Diphosphate | cytosol | 2.5.1.81 | ERR2230064.contigs.RAST.CDS.1689 or ERR2230064.contigs.RAST.CDS.2554 | -
trans-pentaprenyltranstransferase | Isopentenyl diphosphate + all-trans-Pentaprenyl diphosphate => all-trans-Hexaprenyl diphosphate + Diphosphate | cytosol | 2.5.1.90 | ERR2230064.contigs.RAST.CDS.1689 or ERR2230064.contigs.RAST.CDS.2554 | -
trans-hexaprenyltranstransferase | all-trans-Hexaprenyl diphosphate + Isopentenyl diphosphate => all-trans-Heptaprenyl diphosphate + Diphosphate | cytosol | 2.5.1.30 | ERR2230064.contigs.RAST.CDS.1689 or (ERR2230064.contigs.RAST.CDS.2554 and unknown gene) | -
all-trans-Heptaprenyltransferase | all-trans-Heptaprenyl diphosphate + Isopentenyl diphosphate => all-trans-Octaprenyl diphosphate + Diphosphate | cytosol | 2.5.1.90 | ERR2230064.contigs.RAST.CDS.1689 | -
isopentenyl-diphosphateNAD(P)+ oxidoreductase | 1-hydroxy-2-methyl-2-(E)-butenyl 4-diphosphate + H+ + NADPH => H2O + Isopentenyl diphosphate + NADP+ | cytosol | 1.17.1.2 | ERR2230064.contigs.RAST.CDS.3178 or ERR2230064.contigs.RAST.CDS.3179 | -

Subsystem: Terpenoid backbone biosynthesis